One subsystem of Generic genome-scale metabolic model of Homo sapiens (saracardoso/Metabolic_Models), a genome-scale metabolic model of Homo sapiens: 3 reactions and 1 gene.

- H2O + dephospho-CoA → AMP + 2 H+ + phosphopantetheine in the extracellular. Pyrophasphatase (Dephospho Coenzyme A, Extracellular) (EC 3.6.1.9), no gene assigned.
- H2O + phosphopantetheine → Pi + pantetheine in the extracellular. Phosphatase, Extracellular (EC 3.1.3.-), no gene assigned.
- ATP + cysteine + D-4-phosphopantothenate → (R)-4-phosphopantothenoyl-cysteine + AMP + H+ + PPi in the cytosol. Phosphopantothenate-Cysteine Ligase (EC 3.1.3.4), encoded by PPCS.

Subsystem: CoA synthesis